Pathway: Biosynthesis of various siderophores - Staphylococcus aureus subsp. aureus MSSA476 (MSSA)
KEGG pathway sas00975
Organism: Staphylococcus aureus subsp. aureus MSSA476 (MSSA) (Prokaryotes > Bacteria > Bacilli > Staphylococcus)
Projected from a reference pathway through KEGG orthologs, so not all of it need apply to this organism.
Class: Metabolism > Biosynthesis of other secondary metabolites

## Staphyloferrin B biosynthesis, L-serine => staphyloferrin B (module M00875, complete in this genome)
1. L-Serine => O-Phospho-L-serine. ATP + L-Serine <=> ADP + O-Phospho-L-serine (R12344, EC 2.7.1.225). Catalysed by L-serine kinase (ATP) / ParB family transcriptional regulator, heme-responsive regulator: SAS0098.
2. O-Phospho-L-serine => N-[(2S)-2-Amino-2-carboxyethyl]-L-glutamate. O-Phospho-L-serine + L-Glutamate <=> N-[(2S)-2-Amino-2-carboxyethyl]-L-glutamate + Orthophosphate (R11705, EC 2.5.1.140). Catalysed by N-(2-amino-2-carboxyethyl)-L-glutamate synthase: SAS0090.
3. N-[(2S)-2-Amino-2-carboxyethyl]-L-glutamate => L-2,3-Diaminopropanoate. N-[(2S)-2-Amino-2-carboxyethyl]-L-glutamate + NAD+ + H2O <=> 2-Oxoglutarate + L-2,3-Diaminopropanoate + NADH + H+ (R11655, EC 1.5.1.51). Catalysed by N-[(2S)-2-amino-2-carboxyethyl]-L-glutamate dehydrogenase: SAS0091.
4. L-2,3-Diaminopropanoate + Citrate => 2-[(L-Alanin-3-ylcarbamoyl)methyl]-2-hydroxybutanedioate. ATP + L-2,3-Diaminopropanoate + Citrate <=> AMP + Diphosphate + 2-[(L-Alanin-3-ylcarbamoyl)methyl]-2-hydroxybutanedioate (R12308, EC 6.3.2.54). Catalysed by L-2,3-diaminopropanoate---citrate ligase: SAS0094.
5. 2-[(L-Alanin-3-ylcarbamoyl)methyl]-2-hydroxybutanedioate => 2-[(2-Aminoethylcarbamoyl)methyl]-2-hydroxybutanedioate. 2-[(L-Alanin-3-ylcarbamoyl)methyl]-2-hydroxybutanedioate <=> 2-[(2-Aminoethylcarbamoyl)methyl]-2-hydroxybutanedioate + CO2 (R12309, EC 4.1.1.117). Catalysed by 2-[(L-alanin-3-ylcarbamoyl)methyl]-2-hydroxybutanedioate decarboxylase: SAS0097.
6. 2-[(2-Aminoethylcarbamoyl)methyl]-2-hydroxybutanedioate => 2-[(L-Alanin-3-ylcarbamoyl)methyl]-3-(2-aminoethylcarbamoyl)-2-hydroxypropanoate. ATP + 2-[(2-Aminoethylcarbamoyl)methyl]-2-hydroxybutanedioate + L-2,3-Diaminopropanoate <=> AMP + Diphosphate + 2-[(L-Alanin-3-ylcarbamoyl)methyl]-3-(2-aminoethylcarbamoyl)-2-hydroxypropanoate (R12311, EC 6.3.2.55). Catalysed by 2-[(L-alanin-3-ylcarbamoyl)methyl]-3-(2-aminoethylcarbamoyl)-2-hydroxypropanoate/diaminobutyryl-citryl-ethanolamine synthase: SAS0095.
7. 2-[(L-Alanin-3-ylcarbamoyl)methyl]-3-(2-aminoethylcarbamoyl)-2-hydroxypropanoate => Staphyloferrin B. ATP + 2-[(L-Alanin-3-ylcarbamoyl)methyl]-3-(2-aminoethylcarbamoyl)-2-hydroxypropanoate + 2-Oxoglutarate <=> AMP + Diphosphate + Staphyloferrin B (R12312, EC 6.3.2.56). Catalysed by staphyloferrin B/achromobactin synthase: SAS0092.

## Staphyloferrin A biosynthesis, L-ornithine => staphyloferrin A (module M00876, complete in this genome)
1. L-Ornithine <=> D-Ornithine (R00672, EC 5.1.1.12). Catalysed by ornithine racemase: SAS2079.
2. D-Ornithine + Citrate => N5-Citryl-D-ornithine. D-Ornithine + Citrate + ATP <=> N5-Citryl-D-ornithine + AMP + Diphosphate (R12353, EC 6.3.2.58). Catalysed by D-ornithine---citrate ligase: SAS2082.
3. N5-Citryl-D-ornithine + Citrate => Staphyloferrin A. N5-Citryl-D-ornithine + Citrate + ATP <=> Staphyloferrin A + AMP + Diphosphate (R12354, EC 6.3.2.57). Catalysed by staphyloferrin A synthase: SAS2080.

## Modules complete in this genome
Staphyloferrin B biosynthesis, L-serine => staphyloferrin B (M00875)
Staphyloferrin A biosynthesis, L-ornithine => staphyloferrin A (M00876)
